One subsystem of ecModel_batch (SysBioChalmers/EnzymeConstrained_humanModels), a genome-scale metabolic model of Homo sapiens: 324 reactions and 62 genes (part 1 of 2).

reaction | equation | compartment | EC | gene rule | PMID
HMR_4191 | arginine + H+ → agmatine + CO2 | mitochondria | 4.1.1.19 | AZIN2 | -
(No1) | agmatine [mitochondria] + H2O [mitochondria] + 9.2593e-05 prot_Q9BSE5 [extracellular] → putrescine [mitochondria] + urea [mitochondria] | several | - | AGMAT | -
HMR_8431 | creatine-phosphate → creatinine + Pi | cytosol | - | - | -
2, 3-Diketo-5-Methylthio-1-Phosphopentane Degradation Reaction | 2,3-diketo-5-methylthiopentyl-1-phosphate + H2O + O2 → 4-methylthio-2-oxobutanoic acid + formate + 2 H+ + Pi | cytosol | - | - | -
HMR_8607 | 4-methylthio-2-oxobutanoic acid + glutamine + 2 H+ → glutamate + methionine | cytosol | - | - | -
(arm) | CO2 + H2O → pmet_HMR_3956 | mitochondria | - | CA5B or CA5A | -
(No1) | pmet_HMR_3956 [mitochondria] + 6.6138e-11 prot_Q9Y2D0 [extracellular] → H+ [mitochondria] + HCO3- [mitochondria] | several | - | CA5B | -
(No2) | pmet_HMR_3956 [mitochondria] + 6.6138e-11 prot_P35218 [extracellular] → H+ [mitochondria] + HCO3- [mitochondria] | several | - | CA5A | -
(No1) | H+ [cytosol] + SAM [cytosol] + 1.0265e-06 prot_P17707 [extracellular] → CO2 [cytosol] + S-adenosylmethioninamine [cytosol] | several | - | AMD1 | -
(No1) | putrescine [cytosol] + S-adenosylmethioninamine [cytosol] + 0.0001462 prot_P19623 [extracellular] → 5-methylthioadenosine [cytosol] + H+ [cytosol] + spermidine [cytosol] | several | - | SRM | -
(No1) | 5-methylthioadenosine [cytosol] + Pi [cytosol] + 4.7081e-05 prot_Q13126 [extracellular] → adenine [cytosol] + methylthioribose-1p [cytosol] | several | - | MTAP | -
(reversible) | acetyl-CoA + spermidine → CoA + H+ + N8-acetylspermidine | cytosol | - | - | -
HMR_6940 | CoA + H+ + N8-acetylspermidine → acetyl-CoA + spermidine | cytosol | - | - | -
(reversible) | acetyl-CoA + N1-acetylspermine → CoA + H+ + N1,N12-diacetylspermine | cytosol | - | - | -
HMR_6956 | CoA + H+ + N1,N12-diacetylspermine → acetyl-CoA + N1-acetylspermine | cytosol | - | - | -
(reversible) | acetyl-CoA + N1-acetylspermidine → CoA + H+ + N1,N8-diacetylspermidine | cytosol | - | - | -
HMR_6960 | CoA + H+ + N1,N8-diacetylspermidine → acetyl-CoA + N1-acetylspermidine | cytosol | - | - | -
(arm) | acetyl-CoA + putrescine → pmet_HMR_8603 | cytosol | - | SAT1 or SAT2 | -
(No1) | 0.00032375 prot_P21673 [extracellular] + pmet_HMR_8603 [cytosol] → CoA [cytosol] + H+ [cytosol] + N-acetylputrescine [cytosol] | several | - | SAT1 | -
(arm) | H2O + N-acetylputrescine + O2 → pmet_HMR_8604 | cytosol | - | AOC1 or MAOB or AOC3 or AOC2 or MAOA | -
(No1) | 6.9444e-05 prot_P19801 [extracellular] + pmet_HMR_8604 [cytosol] → H+ [cytosol] + H2O2 [cytosol] + N4-acetylaminobutanal [cytosol] + NH3 [cytosol] | several | - | AOC1 | -
(arm) | H2O + N4-acetylaminobutanal + NAD+ → pmet_HMR_8605 | cytosol | - | ALDH3A2 or ALDH2 or ALDH1B1 or ALDH9A1 or ALDH7A1 | -
(No1) | 7.9365e-05 prot_P51648 [extracellular] + pmet_HMR_8605 [cytosol] → 4-acetamidobutanoate [cytosol] + 2 H+ [cytosol] + NADH [cytosol] | several | - | ALDH3A2 | -
(No2) | 7.9365e-05 prot_P05091 [extracellular] + pmet_HMR_8605 [cytosol] → 4-acetamidobutanoate [cytosol] + 2 H+ [cytosol] + NADH [cytosol] | several | - | ALDH2 | -
(No3) | 7.9365e-05 prot_P30837 [extracellular] + pmet_HMR_8605 [cytosol] → 4-acetamidobutanoate [cytosol] + 2 H+ [cytosol] + NADH [cytosol] | several | - | ALDH1B1 | -
(No4) | 7.9365e-05 prot_P49189 [extracellular] + pmet_HMR_8605 [cytosol] → 4-acetamidobutanoate [cytosol] + 2 H+ [cytosol] + NADH [cytosol] | several | - | ALDH9A1 | -
(No5) | 7.9365e-05 prot_P49419 [extracellular] + pmet_HMR_8605 [cytosol] → 4-acetamidobutanoate [cytosol] + 2 H+ [cytosol] + NADH [cytosol] | several | - | ALDH7A1 | -
(No2) | pmet_HMR_8604 [cytosol] + 5.144e-05 prot_P27338 [extracellular] → H+ [cytosol] + H2O2 [cytosol] + N4-acetylaminobutanal [cytosol] + NH3 [cytosol] | several | - | MAOB | -
(No3) | 2.5253e-06 prot_Q16853 [extracellular] + pmet_HMR_8604 [cytosol] → H+ [cytosol] + H2O2 [cytosol] + N4-acetylaminobutanal [cytosol] + NH3 [cytosol] | several | - | AOC3 | -
(No4) | 2.5253e-06 prot_O75106 [extracellular] + pmet_HMR_8604 [cytosol] → H+ [cytosol] + H2O2 [cytosol] + N4-acetylaminobutanal [cytosol] + NH3 [cytosol] | several | - | AOC2 | -
(No5) | pmet_HMR_8604 [cytosol] + 5.144e-05 prot_P21397 [extracellular] → H+ [cytosol] + H2O2 [cytosol] + N4-acetylaminobutanal [cytosol] + NH3 [cytosol] | several | - | MAOA | -
(No2) | 0.00032375 prot_Q96F10 [extracellular] + pmet_HMR_8603 [cytosol] → CoA [cytosol] + H+ [cytosol] + N-acetylputrescine [cytosol] | several | - | SAT2 | -
(reversible) (arm) | acetyl-CoA + spermine → pmet_HMR_6929_REV | cytosol | - | SAT1 or SAT2 | -
(reversible) (No1) | 5.5556e-05 prot_P21673 [extracellular] + pmet_HMR_6929_REV [cytosol] → CoA [cytosol] + H+ [cytosol] + N1-acetylspermine [cytosol] | several | - | SAT1 | -
(arm) | CoA + H+ + N1-acetylspermine → pmet_HMR_6929 | cytosol | - | SAT1 or SAT2 | -
(No1) | 0.0023148 prot_P21673 [extracellular] + pmet_HMR_6929 [cytosol] → acetyl-CoA [cytosol] + spermine [cytosol] | several | - | SAT1 | -
(reversible) (arm) | acetyl-CoA + spermidine → pmet_HMR_6938_REV | cytosol | - | SAT1 or SAT2 | -
(reversible) (No1) | 3.1928e-05 prot_P21673 [extracellular] + pmet_HMR_6938_REV [cytosol] → CoA [cytosol] + H+ [cytosol] + N1-acetylspermidine [cytosol] | several | - | SAT1 | -
(arm) | CoA + H+ + N1-acetylspermidine → pmet_HMR_6938 | cytosol | - | SAT1 or SAT2 | -
(No1) | 4.9383e-06 prot_P21673 [extracellular] + pmet_HMR_6938 [cytosol] → acetyl-CoA [cytosol] + spermidine [cytosol] | several | - | SAT1 | -
(arm) | S-adenosylmethioninamine + spermidine → pmet_HMR_4077 | cytosol | - | SMS or SRM | -
(No1) | pmet_HMR_4077 [cytosol] + 8.6806e-06 prot_P52788 [extracellular] → 5-methylthioadenosine [cytosol] + H+ [cytosol] + spermine [cytosol] | several | - | SMS | -
(arm) | H2O + O2 + spermine → pmet_HMR_6931 | cytosol | - | AOC1 or AOC3 or AOC2 | -
(No1) | 6.9444e-05 prot_P19801 [extracellular] + pmet_HMR_6931 [cytosol] → H+ [cytosol] + H2O2 [cytosol] + NH3 [cytosol] + spermine monoaldehyde [cytosol] | several | - | AOC1 | -
(arm) | H2O + O2 + spermine monoaldehyde → pmet_HMR_6934 | cytosol | - | AOC1 or AOC3 or AOC2 | -
(No1) | 6.9444e-05 prot_P19801 [extracellular] + pmet_HMR_6934 [cytosol] → H+ [cytosol] + H2O2 [cytosol] + NH3 [cytosol] + spermine dialdehyde [cytosol] | several | - | AOC1 | -
(No2) | 2.5253e-06 prot_Q16853 [extracellular] + pmet_HMR_6934 [cytosol] → H+ [cytosol] + H2O2 [cytosol] + NH3 [cytosol] + spermine dialdehyde [cytosol] | several | - | AOC3 | -
(No3) | 2.5253e-06 prot_O75106 [extracellular] + pmet_HMR_6934 [cytosol] → H+ [cytosol] + H2O2 [cytosol] + NH3 [cytosol] + spermine dialdehyde [cytosol] | several | - | AOC2 | -
(reversible) (arm) | H2O + NAD+ + spermine monoaldehyde → pmet_HMR_6973_REV | cytosol | - | FAR2 or ALDH8A1 or FAR1 | -
(reversible) (No1) | 1.3959e-06 prot_Q96K12 [extracellular] + pmet_HMR_6973_REV [cytosol] → 2 H+ [cytosol] + NADH [cytosol] + spermic acid 1 [cytosol] | several | - | FAR2 | -
(arm) | 2 H+ + NADH + spermic acid 1 → pmet_HMR_6973 | cytosol | - | FAR2 or ALDH8A1 or FAR1 | -
(No1) | 2.6709e-06 prot_Q96K12 [extracellular] + pmet_HMR_6973 [cytosol] → H2O [cytosol] + NAD+ [cytosol] + spermine monoaldehyde [cytosol] | several | - | FAR2 | -
(No2) | 2.6709e-06 prot_Q9H2A2 [extracellular] + pmet_HMR_6973 [cytosol] → H2O [cytosol] + NAD+ [cytosol] + spermine monoaldehyde [cytosol] | several | - | ALDH8A1 | -
(No3) | 2.6709e-06 prot_Q8WVX9 [extracellular] + pmet_HMR_6973 [cytosol] → H2O [cytosol] + NAD+ [cytosol] + spermine monoaldehyde [cytosol] | several | - | FAR1 | -
(reversible) (No2) | 1.3959e-06 prot_Q9H2A2 [extracellular] + pmet_HMR_6973_REV [cytosol] → 2 H+ [cytosol] + NADH [cytosol] + spermic acid 1 [cytosol] | several | - | ALDH8A1 | -
(reversible) (No3) | 1.3959e-06 prot_Q8WVX9 [extracellular] + pmet_HMR_6973_REV [cytosol] → 2 H+ [cytosol] + NADH [cytosol] + spermic acid 1 [cytosol] | several | - | FAR1 | -
(No2) | 2.5253e-06 prot_Q16853 [extracellular] + pmet_HMR_6931 [cytosol] → H+ [cytosol] + H2O2 [cytosol] + NH3 [cytosol] + spermine monoaldehyde [cytosol] | several | - | AOC3 | -
(No3) | 2.5253e-06 prot_O75106 [extracellular] + pmet_HMR_6931 [cytosol] → H+ [cytosol] + H2O2 [cytosol] + NH3 [cytosol] + spermine monoaldehyde [cytosol] | several | - | AOC2 | -
(No2) | 0.0001462 prot_P19623 [extracellular] + pmet_HMR_4077 [cytosol] → 5-methylthioadenosine [cytosol] + H+ [cytosol] + spermine [cytosol] | several | - | SRM | -
(arm) | H2O + O2 + spermidine → pmet_HMR_6941 | cytosol | - | AOC1 or AOC3 or AOC2 | -
(No1) | 2.4757e-08 prot_P19801 [extracellular] + pmet_HMR_6941 [cytosol] → H+ [cytosol] + H2O2 [cytosol] + NH3 [cytosol] + spermidine monoaldehyde 1 [cytosol] | several | - | AOC1 | -
(arm) | H2O + O2 + spermidine monoaldehyde 1 → pmet_HMR_6947 | cytosol | - | AOC1 or AOC3 or AOC2 | -
(No1) | 6.9444e-05 prot_P19801 [extracellular] + pmet_HMR_6947 [cytosol] → H+ [cytosol] + H2O2 [cytosol] + NH3 [cytosol] + spermidine dialdehyde [cytosol] | several | - | AOC1 | -
(No2) | 2.5253e-06 prot_Q16853 [extracellular] + pmet_HMR_6947 [cytosol] → H+ [cytosol] + H2O2 [cytosol] + NH3 [cytosol] + spermidine dialdehyde [cytosol] | several | - | AOC3 | -
(No3) | 2.5253e-06 prot_O75106 [extracellular] + pmet_HMR_6947 [cytosol] → H+ [cytosol] + H2O2 [cytosol] + NH3 [cytosol] + spermidine dialdehyde [cytosol] | several | - | AOC2 | -
(arm) | H2O + NAD+ + spermidine monoaldehyde 1 → pmet_HMR_6953 | cytosol | - | FAR2 or ALDH8A1 or FAR1 | -
(No1) | pmet_HMR_6953 [cytosol] + 1.3959e-06 prot_Q96K12 [extracellular] → 2 H+ [cytosol] + NADH [cytosol] + putreanine [cytosol] | several | - | FAR2 | -
(No2) | pmet_HMR_6953 [cytosol] + 1.3959e-06 prot_Q9H2A2 [extracellular] → 2 H+ [cytosol] + NADH [cytosol] + putreanine [cytosol] | several | - | ALDH8A1 | -
(No3) | pmet_HMR_6953 [cytosol] + 1.3959e-06 prot_Q8WVX9 [extracellular] → 2 H+ [cytosol] + NADH [cytosol] + putreanine [cytosol] | several | - | FAR1 | -
(No2) | 2.5253e-06 prot_Q16853 [extracellular] + pmet_HMR_6941 [cytosol] → H+ [cytosol] + H2O2 [cytosol] + NH3 [cytosol] + spermidine monoaldehyde 1 [cytosol] | several | - | AOC3 | -
(No3) | 2.5253e-06 prot_O75106 [extracellular] + pmet_HMR_6941 [cytosol] → H+ [cytosol] + H2O2 [cytosol] + NH3 [cytosol] + spermidine monoaldehyde 1 [cytosol] | several | - | AOC2 | -
(arm) | H2O + O2 + spermidine → pmet_HMR_6944 | cytosol | - | AOC1 or AOC3 or AOC2 | -
(No1) | 2.4757e-08 prot_P19801 [extracellular] + pmet_HMR_6944 [cytosol] → H+ [cytosol] + H2O2 [cytosol] + NH3 [cytosol] + spermidine monoaldehyde 2 [cytosol] | several | - | AOC1 | -
(arm) | H2O + O2 + spermidine monoaldehyde 2 → pmet_HMR_6950 | cytosol | - | AOC1 or AOC3 or AOC2 | -
(No1) | 6.9444e-05 prot_P19801 [extracellular] + pmet_HMR_6950 [cytosol] → H+ [cytosol] + H2O2 [cytosol] + NH3 [cytosol] + spermidine dialdehyde [cytosol] | several | - | AOC1 | -
(No2) | 2.5253e-06 prot_Q16853 [extracellular] + pmet_HMR_6950 [cytosol] → H+ [cytosol] + H2O2 [cytosol] + NH3 [cytosol] + spermidine dialdehyde [cytosol] | several | - | AOC3 | -
(No3) | 2.5253e-06 prot_O75106 [extracellular] + pmet_HMR_6950 [cytosol] → H+ [cytosol] + H2O2 [cytosol] + NH3 [cytosol] + spermidine dialdehyde [cytosol] | several | - | AOC2 | -
(arm) | H2O + NAD+ + spermidine monoaldehyde 2 → pmet_HMR_6954 | cytosol | - | FAR2 or ALDH8A1 or FAR1 | -
(No1) | 1.3959e-06 prot_Q96K12 [extracellular] + pmet_HMR_6954 [cytosol] → 2 H+ [cytosol] + isoputreanine [cytosol] + NADH [cytosol] | several | - | FAR2 | -
(No2) | 1.3959e-06 prot_Q9H2A2 [extracellular] + pmet_HMR_6954 [cytosol] → 2 H+ [cytosol] + isoputreanine [cytosol] + NADH [cytosol] | several | - | ALDH8A1 | -
(No3) | 1.3959e-06 prot_Q8WVX9 [extracellular] + pmet_HMR_6954 [cytosol] → 2 H+ [cytosol] + isoputreanine [cytosol] + NADH [cytosol] | several | - | FAR1 | -
(No2) | 2.5253e-06 prot_Q16853 [extracellular] + pmet_HMR_6944 [cytosol] → H+ [cytosol] + H2O2 [cytosol] + NH3 [cytosol] + spermidine monoaldehyde 2 [cytosol] | several | - | AOC3 | -
(No3) | 2.5253e-06 prot_O75106 [extracellular] + pmet_HMR_6944 [cytosol] → H+ [cytosol] + H2O2 [cytosol] + NH3 [cytosol] + spermidine monoaldehyde 2 [cytosol] | several | - | AOC2 | -
(reversible) (No1) | NAD+ [cytosol] + spermidine [cytosol] + 0.018519 prot_P49366 [extracellular] → dehydrospermidine [cytosol] + H+ [cytosol] + NADH [cytosol] | several | - | DHPS | -
(No1) | dehydrospermidine [cytosol] + H+ [cytosol] + NADH [cytosol] + 0.005848 prot_P49366 [extracellular] → NAD+ [cytosol] + spermidine [cytosol] | several | - | DHPS | -
(reversible) (No1) | lysine [cytosol] + spermidine [cytosol] + 0.018519 prot_P49366 [extracellular] → 1,3-diaminopropane [cytosol] + deoxyhypusine [cytosol] | several | - | DHPS | -
(No1) | 1,3-diaminopropane [cytosol] + 1-pyrroline [cytosol] + 0.005848 prot_P49366 [extracellular] → dehydrospermidine [cytosol] | several | - | DHPS | -
(reversible) (No1) | dehydrospermidine [cytosol] + 0.005848 prot_P49366 [extracellular] → 1,3-diaminopropane [cytosol] + 1-pyrroline [cytosol] | several | - | DHPS | -
(No1) | 1,3-diaminopropane [cytosol] + deoxyhypusine [cytosol] + 0.005848 prot_P49366 [extracellular] → lysine [cytosol] + spermidine [cytosol] | several | - | DHPS | -
(No2) | 4.9383e-06 prot_Q96F10 [extracellular] + pmet_HMR_6938 [cytosol] → acetyl-CoA [cytosol] + spermidine [cytosol] | several | - | SAT2 | -
(arm) | H2O + N1-acetylspermidine + O2 → pmet_HMR_6961 | cytosol | - | SMOX or PAOX | -
(No1) | 4.0611e-07 prot_Q9NWM0 [extracellular] + pmet_HMR_6961 [cytosol] → acetamidopropanal [cytosol] + H2O2 [cytosol] + putrescine [cytosol] | several | - | SMOX | -
(arm) | H2O + O2 + putrescine → pmet_HMR_8606 | cytosol | - | AOC1 or AOC2 | -
(No1) | 9.7466e-09 prot_P19801 [extracellular] + pmet_HMR_8606 [cytosol] → 4-aminobutanal [cytosol] + H+ [cytosol] + H2O2 [cytosol] + NH3 [cytosol] | several | - | AOC1 | -
(No2) | 2.5253e-06 prot_O75106 [extracellular] + pmet_HMR_8606 [cytosol] → 4-aminobutanal [cytosol] + H+ [cytosol] + H2O2 [cytosol] + NH3 [cytosol] | several | - | AOC2 | -
(No2) | 1.8519e-05 prot_Q6QHF9 [extracellular] + pmet_HMR_6961 [cytosol] → acetamidopropanal [cytosol] + H2O2 [cytosol] + putrescine [cytosol] | several | - | PAOX | -
(reversible) (No2) | 3.1928e-05 prot_Q96F10 [extracellular] + pmet_HMR_6938_REV [cytosol] → CoA [cytosol] + H+ [cytosol] + N1-acetylspermidine [cytosol] | several | - | SAT2 | -
(No2) | 0.0023148 prot_Q96F10 [extracellular] + pmet_HMR_6929 [cytosol] → acetyl-CoA [cytosol] + spermine [cytosol] | several | - | SAT2 | -
(arm) | H2O + N1-acetylspermine + O2 → pmet_HMR_6958 | cytosol | - | SMOX or PAOX | -
(No1) | pmet_HMR_6958 [cytosol] + 0.00099206 prot_Q9NWM0 [extracellular] → acetamidopropanal [cytosol] + H2O2 [cytosol] + spermidine [cytosol] | several | - | SMOX | -
(No2) | pmet_HMR_6958 [cytosol] + 8.7627e-06 prot_Q6QHF9 [extracellular] → acetamidopropanal [cytosol] + H2O2 [cytosol] + spermidine [cytosol] | several | - | PAOX | -
(reversible) (No2) | 5.5556e-05 prot_Q96F10 [extracellular] + pmet_HMR_6929_REV [cytosol] → CoA [cytosol] + H+ [cytosol] + N1-acetylspermine [cytosol] | several | - | SAT2 | -
(arm) | H2O + N1,N12-diacetylspermine + O2 → pmet_HMR_6963 | cytosol | - | SMOX or PAOX | -
(No1) | 3.6792e-05 prot_Q9NWM0 [extracellular] + pmet_HMR_6963 [cytosol] → acetamidopropanal [cytosol] + H2O2 [cytosol] + N1-acetylspermidine [cytosol] | several | - | SMOX | -
(No2) | 8.7627e-06 prot_Q6QHF9 [extracellular] + pmet_HMR_6963 [cytosol] → acetamidopropanal [cytosol] + H2O2 [cytosol] + N1-acetylspermidine [cytosol] | several | - | PAOX | -
(No1) | H+ + ornithine + 3.5704e-06 prot_P11926 → CO2 + putrescine | extracellular | - | ODC1 | -
(arm) | H2O + O2 + putrescine → pmet_HMR_4423 | extracellular | - | AOC1 or AOC3 or AOC2 | -
(No1) | pmet_HMR_4423 + 9.7466e-09 prot_P19801 → 4-aminobutanal + H+ + H2O2 + NH3 | extracellular | - | AOC1 | -
(No2) | pmet_HMR_4423 + 2.5253e-06 prot_Q16853 → 4-aminobutanal + H+ + H2O2 + NH3 | extracellular | - | AOC3 | -
(No3) | pmet_HMR_4423 + 2.5253e-06 prot_O75106 → 4-aminobutanal + H+ + H2O2 + NH3 | extracellular | - | AOC2 | -
(arm) | H2O + O2 + spermine → pmet_HMR_6932 | extracellular | - | AOC1 or AOC3 or AOC2 | -
(No1) | 6.9444e-05 prot_P19801 + pmet_HMR_6932 → H+ + H2O2 + NH3 + spermine monoaldehyde | extracellular | - | AOC1 | -
(arm) | H2O + O2 + spermine monoaldehyde → pmet_HMR_6935 | extracellular | - | AOC1 or AOC3 or AOC2 | -
(No1) | 6.9444e-05 prot_P19801 + pmet_HMR_6935 → H+ + H2O2 + NH3 + spermine dialdehyde | extracellular | - | AOC1 | -
(No2) | 2.5253e-06 prot_Q16853 + pmet_HMR_6935 → H+ + H2O2 + NH3 + spermine dialdehyde | extracellular | - | AOC3 | -
(No3) | 2.5253e-06 prot_O75106 + pmet_HMR_6935 → H+ + H2O2 + NH3 + spermine dialdehyde | extracellular | - | AOC2 | -
(No2) | 2.5253e-06 prot_Q16853 + pmet_HMR_6932 → H+ + H2O2 + NH3 + spermine monoaldehyde | extracellular | - | AOC3 | -
(No3) | 2.5253e-06 prot_O75106 + pmet_HMR_6932 → H+ + H2O2 + NH3 + spermine monoaldehyde | extracellular | - | AOC2 | -
(arm) | H2O + O2 + spermidine → pmet_HMR_6942 | extracellular | - | AOC1 or AOC3 or AOC2 | -
(No1) | 2.4757e-08 prot_P19801 + pmet_HMR_6942 → H+ + H2O2 + NH3 + spermidine monoaldehyde 1 | extracellular | - | AOC1 | -
(arm) | H2O + O2 + spermidine monoaldehyde 1 → pmet_HMR_6948 | extracellular | - | AOC1 or AOC3 or AOC2 | -
(No1) | 6.9444e-05 prot_P19801 + pmet_HMR_6948 → H+ + H2O2 + NH3 + spermidine dialdehyde | extracellular | - | AOC1 | -
(No2) | 2.5253e-06 prot_Q16853 + pmet_HMR_6948 → H+ + H2O2 + NH3 + spermidine dialdehyde | extracellular | - | AOC3 | -
(No3) | 2.5253e-06 prot_O75106 + pmet_HMR_6948 → H+ + H2O2 + NH3 + spermidine dialdehyde | extracellular | - | AOC2 | -
(No2) | 2.5253e-06 prot_Q16853 + pmet_HMR_6942 → H+ + H2O2 + NH3 + spermidine monoaldehyde 1 | extracellular | - | AOC3 | -
(No3) | 2.5253e-06 prot_O75106 + pmet_HMR_6942 → H+ + H2O2 + NH3 + spermidine monoaldehyde 1 | extracellular | - | AOC2 | -
(arm) | H2O + O2 + spermidine → pmet_HMR_6945 | extracellular | - | AOC1 or AOC3 or AOC2 | -
(No1) | 2.4757e-08 prot_P19801 + pmet_HMR_6945 → H+ + H2O2 + NH3 + spermidine monoaldehyde 2 | extracellular | - | AOC1 | -
(arm) | H2O + O2 + spermidine monoaldehyde 2 → pmet_HMR_6951 | extracellular | - | AOC1 or AOC3 or AOC2 | -
(No1) | 6.9444e-05 prot_P19801 + pmet_HMR_6951 → H+ + H2O2 + NH3 + spermidine dialdehyde | extracellular | - | AOC1 | -
(No2) | 2.5253e-06 prot_Q16853 + pmet_HMR_6951 → H+ + H2O2 + NH3 + spermidine dialdehyde | extracellular | - | AOC3 | -
(No3) | 2.5253e-06 prot_O75106 + pmet_HMR_6951 → H+ + H2O2 + NH3 + spermidine dialdehyde | extracellular | - | AOC2 | -
(No2) | 2.5253e-06 prot_Q16853 + pmet_HMR_6945 → H+ + H2O2 + NH3 + spermidine monoaldehyde 2 | extracellular | - | AOC3 | -
(No3) | 2.5253e-06 prot_O75106 + pmet_HMR_6945 → H+ + H2O2 + NH3 + spermidine monoaldehyde 2 | extracellular | - | AOC2 | -
(arm) | arginine + H2O → pmet_HMR_8426 | mitochondria | - | ARG2 or ARG1 | -
(No1) | 2.4539e-07 prot_P78540 [extracellular] + pmet_HMR_8426 [mitochondria] → ornithine [mitochondria] + urea [mitochondria] | several | - | ARG2 | -
(No1) | AKG [mitochondria] + ornithine [mitochondria] + 2.8534e-06 prot_P04181 [extracellular] → glutamate [mitochondria] + L-glutamate 5-semialdehyde [mitochondria] | several | - | OAT | -
(No1) | glutamate [mitochondria] + 2 H+ [mitochondria] + NADH [mitochondria] + 2.3148e-05 prot_P30038 [extracellular] → H2O [mitochondria] + L-glutamate 5-semialdehyde [mitochondria] + NAD+ [mitochondria] | several | - | ALDH4A1 | -
(reversible) (No1) | H2O [mitochondria] + L-glutamate 5-semialdehyde [mitochondria] + NAD+ [mitochondria] + 2.3148e-05 prot_P30038 [extracellular] → glutamate [mitochondria] + 2 H+ [mitochondria] + NADH [mitochondria] | several | - | ALDH4A1 | -
(No1) | ATP [mitochondria] + glutamate [mitochondria] + 3.1271e-06 prot_P54886 [extracellular] → ADP [mitochondria] + glutamyl-5-phosphate [mitochondria] | several | - | ALDH18A1 | -
(No1) | glutamyl-5-phosphate [mitochondria] + H+ [mitochondria] + NADPH [mitochondria] + 3.1271e-06 prot_P54886 [extracellular] → L-glutamate 5-semialdehyde [mitochondria] + NADP+ [mitochondria] + Pi [mitochondria] | several | - | ALDH18A1 | -
(reversible) (No1) | glutamate [mitochondria] + L-glutamate 5-semialdehyde [mitochondria] + 2.8534e-06 prot_P04181 [extracellular] → AKG [mitochondria] + ornithine [mitochondria] | several | - | OAT | -
(arm) | AKG + O2 + proline → pmet_HMR_4777 | mitochondria | - | P4HA2 or P4HA1 or P4HA3 | -
(No1) | 3.5613e-05 prot_O15460 [extracellular] + pmet_HMR_4777 [mitochondria] → CO2 [mitochondria] + succinate [mitochondria] + trans-4-hydroxy-L-proline [mitochondria] | several | - | P4HA2 | -
(arm) | NAD+ + trans-4-hydroxy-L-proline → pmet_HMR_4779 | mitochondria | - | PYCR3 or PYCR2 or PYCR1 or LEFTY1 | -
(No1) | 1.2742e-06 prot_Q53H96 [extracellular] + pmet_HMR_4779 [mitochondria] → 2 H+ [mitochondria] + L-1-pyrroline-3-hydroxy-5-carboxylate [mitochondria] + NADH [mitochondria] | several | - | PYCR3 | -
(No1) | 2 H2O [mitochondria] + L-1-pyrroline-3-hydroxy-5-carboxylate [mitochondria] + NAD+ [mitochondria] + 2.3148e-05 prot_P30038 [extracellular] → H+ [mitochondria] + L-erythro-4-hydroxyglutamate [mitochondria] + NADH [mitochondria] | several | - | ALDH4A1 | -
(arm) | AKG + L-erythro-4-hydroxyglutamate → pmet_HMR_4786 | mitochondria | - | GOT1 or GOT2 | -
(No1) | 8.6266e-07 prot_P17174 [extracellular] + pmet_HMR_4786 [mitochondria] → 4-hydroxy-2-oxoglutarate [mitochondria] + glutamate [mitochondria] | several | - | GOT1 | -
(No1) | 4-hydroxy-2-oxoglutarate [mitochondria] + 4.5537e-05 prot_Q86XE5 [extracellular] → glyoxalate [mitochondria] + pyruvate [mitochondria] | several | - | HOGA1 | -
(No1) | acetyl-CoA [mitochondria] + glutamate [mitochondria] + 7.2117e-05 prot_Q8N159 [extracellular] → CoA [mitochondria] + H+ [mitochondria] + N-acetyl-L-glutamate [mitochondria] | several | - | NAGS | -
(No2) | 6.3131e-07 prot_P00505 [extracellular] + pmet_HMR_4786 [mitochondria] → 4-hydroxy-2-oxoglutarate [mitochondria] + glutamate [mitochondria] | several | - | GOT2 | -
(No1) | 2 H+ [mitochondria] + L-erythro-4-hydroxyglutamate [mitochondria] + NADH [mitochondria] + 2.3148e-05 prot_P30038 [extracellular] → H2O [mitochondria] + L-4-hydroxyglutamate semialdehyde [mitochondria] + NAD+ [mitochondria] | several | - | ALDH4A1 | -
(reversible) (No1) | L-4-hydroxyglutamate semialdehyde [mitochondria] + 2.3148e-05 prot_P30038 [extracellular] → H+ [mitochondria] + H2O [mitochondria] + L-1-pyrroline-3-hydroxy-5-carboxylate [mitochondria] | several | - | ALDH4A1 | -
(No1) | 2 H2O [mitochondria] + L-1-pyrroline-3-hydroxy-5-carboxylate [mitochondria] + NADP+ [mitochondria] + 9.2593e-05 prot_P30038 [extracellular] → H+ [mitochondria] + L-erythro-4-hydroxyglutamate [mitochondria] + NADPH [mitochondria] | several | - | ALDH4A1 | -
(No1) | L-erythro-4-hydroxyglutamate [mitochondria] + OAA [mitochondria] + 6.3131e-07 prot_P00505 [extracellular] → 4-hydroxy-2-oxoglutarate [mitochondria] + aspartate [mitochondria] | several | - | GOT2 | -
(No1) | H+ [mitochondria] + H2O [mitochondria] + L-1-pyrroline-3-hydroxy-5-carboxylate [mitochondria] + 2.3148e-05 prot_P30038 [extracellular] → L-4-hydroxyglutamate semialdehyde [mitochondria] | several | - | ALDH4A1 | -
(reversible) (No1) | H2O [mitochondria] + L-4-hydroxyglutamate semialdehyde [mitochondria] + NAD+ [mitochondria] + 2.3148e-05 prot_P30038 [extracellular] → 2 H+ [mitochondria] + L-erythro-4-hydroxyglutamate [mitochondria] + NADH [mitochondria] | several | - | ALDH4A1 | -
(No2) | 1.2742e-06 prot_Q96C36 [extracellular] + pmet_HMR_4779 [mitochondria] → 2 H+ [mitochondria] + L-1-pyrroline-3-hydroxy-5-carboxylate [mitochondria] + NADH [mitochondria] | several | - | PYCR2 | -
(No3) | 1.2742e-06 prot_P32322 [extracellular] + pmet_HMR_4779 [mitochondria] → 2 H+ [mitochondria] + L-1-pyrroline-3-hydroxy-5-carboxylate [mitochondria] + NADH [mitochondria] | several | - | PYCR1 | -
(No4) | 1.2742e-06 prot_O75610 [extracellular] + pmet_HMR_4779 [mitochondria] → 2 H+ [mitochondria] + L-1-pyrroline-3-hydroxy-5-carboxylate [mitochondria] + NADH [mitochondria] | several | - | LEFTY1 | -
(arm) | NADP+ + trans-4-hydroxy-L-proline → pmet_HMR_4781 | mitochondria | - | PYCR3 or PYCR2 or PYCR1 or LEFTY1 | -
(No1) | 5.0505e-06 prot_Q53H96 [extracellular] + pmet_HMR_4781 [mitochondria] → 2 H+ [mitochondria] + L-1-pyrroline-3-hydroxy-5-carboxylate [mitochondria] + NADPH [mitochondria] | several | - | PYCR3 | -
(No2) | 5.0505e-06 prot_Q96C36 [extracellular] + pmet_HMR_4781 [mitochondria] → 2 H+ [mitochondria] + L-1-pyrroline-3-hydroxy-5-carboxylate [mitochondria] + NADPH [mitochondria] | several | - | PYCR2 | -
(No3) | 5.0505e-06 prot_P32322 [extracellular] + pmet_HMR_4781 [mitochondria] → 2 H+ [mitochondria] + L-1-pyrroline-3-hydroxy-5-carboxylate [mitochondria] + NADPH [mitochondria] | several | - | PYCR1 | -
(No4) | 5.0505e-06 prot_O75610 [extracellular] + pmet_HMR_4781 [mitochondria] → 2 H+ [mitochondria] + L-1-pyrroline-3-hydroxy-5-carboxylate [mitochondria] + NADPH [mitochondria] | several | - | LEFTY1 | -
(No2) | 3.5613e-05 prot_P13674 [extracellular] + pmet_HMR_4777 [mitochondria] → CO2 [mitochondria] + succinate [mitochondria] + trans-4-hydroxy-L-proline [mitochondria] | several | - | P4HA1 | -
(No3) | 3.5613e-05 prot_Q7Z4N8 [extracellular] + pmet_HMR_4777 [mitochondria] → CO2 [mitochondria] + succinate [mitochondria] + trans-4-hydroxy-L-proline [mitochondria] | several | - | P4HA3 | -
(reversible) (No1) | carbamoyl-phosphate [mitochondria] + ornithine [mitochondria] + 1.4854e-06 prot_P00480 [extracellular] → citrulline [mitochondria] + H+ [mitochondria] + Pi [mitochondria] | several | - | OTC | -

Subsystem: Arginine and proline metabolism